phospholipid biosynthesis CDP-DG(14:0/18:1(9Z))

Organism: Pseudomonas aeruginosa PAO1
Source: PAMDB

Proteins
Glycerol-3-phosphate acyltransferase (plsB, PA3673)

Metabolites
Coenzyme A; Dihydroxyacetone phosphate; NADP; NADPH; Pyrophosphate; DG(14:0/18:1(9Z)/0:0); Hydrogen Ion; Cytidine triphosphate; Glycerol 3-phosphate; Stearoyl-CoA